Thiamine metabolism in Staphylococcus epidermidis NIHLM023
Subsystem of AGORA2 Staphylococcus epidermidis NIHLM023, a genome-scale metabolic model of Staphylococcus epidermidis NIHLM023, version 2.01. It holds 14 reactions and 27 genes.

- Glycine + O2 => Hydrogen peroxide + Iminoglycine in the cytosol. Glycine oxidase (EC 1.4.3.19), encoded by 979211.3.1509.peg.
- 1-deoxy-D-xylulose 5-phosphate + Iminoglycine + Thiocarboxy-[ThiS protein] <=> 2-[(2R,5Z)-2-Carboxy-4-methylthiazol-5(2H)-ylidene]ethyl phosphate + 2 H2O + H+ + [ThiS protein] in the cytosol. Thiazole synthase, encoded by 979211.3.1511.peg.
- Glycine + H2O + O2 => glyoxylate + Hydrogen peroxide + Ammonium in the cytosol. Glycine oxidase (EC 1.4.3.19, 1.4.3.3), encoded by HMPREF9983_RS04530 or WP_002447126.1.
- Adenylyl-[ThiS protein] + S-sulfanylcysteine-[IscS protein] + NADPH <=> AMP + HS-[IscS protein] + NADP+ + Thiocarboxy-[ThiS protein] in the cytosol. tRNA uracil 4-sulfurtransferase, encoded by 979211.3.1153_21.peg.
- ATP + L-cysteine + 1-deoxy-D-xylulose 5-phosphate + L-tyrosine => 4-Hydroxy-benzyl alcohol + 4-Methyl-5-(2-phosphoethyl)-thiazole + L-alanine + AMP + CO2 + H2O + H+ + Diphosphate in the cytosol. thiazole phosphate synthesis, encoded by (HMPREF9983_RS06955 or HMPREF9983_RS04515) and unknown gene and (WP_002446018.1 or HMPREF9983_RS07600 or WP_002499788.1) and unknown gene and HMPREF9983_RS04520 and HMPREF9983_RS04525.
- 2-Methyl-4-amino-5-hydroxymethylpyrimidine diphosphate + 4-Methyl-5-(2-phosphoethyl)-thiazole + H+ => Diphosphate + Thiamin monophosphate in the cytosol. thiamine-phosphate diphosphorylase (EC 2.5.1.3), encoded by HMPREF9983_RS04535 or HMPREF9983_RS01995.
- ATP + Thiamin monophosphate => ADP + Thiamine diphosphate in the cytosol. thiamine-phosphate kinase (EC 2.7.4.16), encoded by HMPREF9983_RS02520 or EQW00_RS10825 [WP_001832075.1].
- H2O + Thiamine diphosphate => H+ + phosphate + Thiamin monophosphate in the cytosol. Thiamin Pyrophosphatase (EC 3.6.1.-, 3.6.1.15), encoded by WP_002490493.1.
- 2-Methyl-4-amino-5-hydroxymethylpyrimidine diphosphate + 4-Methyl-5-[2-(phosphonooxy)ethyl]-1,3-thiazole-2-carboxylate + 2 H+ <=> CO2 + Diphosphate + Thiamin monophosphate in the cytosol. Thiamine-phosphate diphosphorylase, encoded by 979211.3.1508_5.peg or 979211.3.2034_5.peg.
- ATP + Thiamin => AMP + H+ + Thiamine diphosphate in the cytosol. Thiamin Pyrophosphokinase (Ec 2.7.6.2), encoded by HMPREF9983_RS05715.
- H2O + Thiamin => 4-Amino-5-hydroxymethyl-2-methylpyrimidine + 4-Methyl-5-(2-hydroxyethyl)-thiazole + H+ in the cytosol. thiaminase (EC 3.5.99.2), encoded by HMPREF9983_RS01980 or (WP_002445756.1 or HMPREF9983_RS02400).
- 4-Amino-5-hydroxymethyl-2-methylpyrimidine + ATP => 4-Amino-2-methyl-5-phosphomethylpyrimidine + ADP + H+ in the cytosol. hydroxymethylpyrimidine kinase (ATP) (EC 2.7.1.49), encoded by HMPREF9983_RS01985.
- 4-Amino-2-methyl-5-phosphomethylpyrimidine + ATP => 2-Methyl-4-amino-5-hydroxymethylpyrimidine diphosphate + ADP in the cytosol. phosphomethylpyrimidine kinase (EC 2.7.4.7), encoded by 979211.3.2036_18.peg.
- 4-Methyl-5-(2-hydroxyethyl)-thiazole + ATP => 4-Methyl-5-(2-phosphoethyl)-thiazole + ADP + H+ in the cytosol. hydroxyethylthiazole kinase (EC 2.7.1.50), encoded by HMPREF9983_RS01990 or WP_002486939.1.

Genes: 979211.3.1511.peg, 979211.3.1509.peg, HMPREF9983_RS04530, WP_002447126.1, HMPREF9983_RS01990, WP_002486939.1, HMPREF9983_RS01985, 979211.3.2036_18.peg, WP_002490493.1, 979211.3.1153_21.peg, HMPREF9983_RS06955, HMPREF9983_RS04515, WP_002446018.1, HMPREF9983_RS07600, WP_002499788.1, HMPREF9983_RS04520, HMPREF9983_RS04525, HMPREF9983_RS05715, HMPREF9983_RS01980, WP_002445756.1, HMPREF9983_RS02400, HMPREF9983_RS02520, EQW00_RS10825, HMPREF9983_RS04535, HMPREF9983_RS01995, 979211.3.1508_5.peg, 979211.3.2034_5.peg